RA7 (SystemsBioinformatics/pub-data): chitin degradation to ethanol
Organism: Pseudomonas putida KT2440
3 reactions and 6 genes.

- acetate + ATP + CoA -> acetyl-CoA + AMP + diphosphate in the system. acetyl CoA synthetase;acetate:CoA ligase (AMP-forming);acetyl-CoA synthetase (AMP-forming);acetyl-coA synthetase (EC 6.2.1.1), encoded by PP_2213 or PP_4487 or PP_4702.
- acetyl-CoA + glyoxylate + H2O -> CoA + (S)-malate + H+ in the system. malate synthase A;malate synthase G (EC 2.3.3.9), encoded by PP_0356.
- ethanol + NAD+ <-> acetaldehyde + NADH + H+ in the system. alcohol dehydrogenase;ethanol dehydrogenase;NAD-dependent alcohol dehydrogenase;ethanol:NAD+ oxidoreductase (EC 1.1.1.1), encoded by PP_3839 or PP_4760.

Genes: PP_2213, PP_4487, PP_4702, PP_0356, PP_3839, PP_4760